Path2Models BMID000000140434: Cyanoamino acid metabolism
Organism: Pseudomonas fluorescens (strain SBW25)
13 reactions and 25 genes.
The model assigns no subsystems; reactions are grouped by the KEGG pathway of their KEGG reaction, so a group may be only a fragment of its pathway. Arrows are two-way because the pipeline did not curate directions.

- (6R)-5,10-methylenetetrahydrofolate + H2O + glycine <=> L-serine + (6S)-5,6,7,8-tetrahydrofolate in the intracellular. 5,10-Methylenetetrahydrofolate:glycine hydroxymethyltransferase (EC 2.1.2.1), encoded by PFLU5330 or PFLU5652 or PFLU2330 or PFLU2333 or PFLU4899 or PFLU5874 or MetaCyc_GBYM_5701_MONOMER or MetaCyc_GBYM_5702_MONOMER.
- H(+) + 2 H2O + alpha-aminopropionitrile <=> NH4(+) + alanine in the intracellular. alpha-Aminopropiononitrile aminohydrolase (EC 3.5.5.1), encoded by PFLU2708.
- NH4(+) + L-aspartate(1-) <=> L-asparagine zwitterion + H2O in the intracellular. L-Asparagine amidohydrolase (EC 3.5.1.1, 3.5.1.38, 3.5.5.4), encoded by PFLU6059 or PFLU4161 or PFLU2452 or PFLU4320 or MetaCyc_GBYM_5356_MONOMER or MetaCyc_GBYM_3756_MONOMER.
- H(+) + diphosphate(3-) + AMP + L-asparagine zwitterion <=> NH4(+) + ATP + L-aspartate(1-) in the intracellular. L-aspartate:ammonia ligase (AMP-forming) (EC 6.3.1.1, 6.3.5.4), encoded by PFLU2452 or PFLU4161 or PFLU4320 or PFLU6059 or MetaCyc_GBYM_3908_MONOMER.
- 2 H2O + gamma-Amino-gamma-cyanobutanoate <=> NH4(+) + glutamate(1-) in the intracellular. gamma-Amino-gamma-cyanobutanoate aminohydrolase (EC 3.5.5.1), encoded by PFLU2708.
- formamide + H2O <=> NH4(+) + formate in the intracellular. Formamide amidohydrolase (EC 3.5.1.49), encoded by PFLU2534 or MetaCyc_GBYM_5631_MONOMER.
- H2O + gamma-Glutamyl-beta-cyanoalanine <=> H(+) + 3-cyano-L-alaninate + L-glutamate in the intracellular. (5-Glutamyl)-peptide:amino-acid 5-glutamyltransferase (EC 2.3.2.2), encoded by PFLU0707 or PFLU2805 or PFLU3186 or PFLU4096.
- H2O + gamma-glutamyl-beta-aminopropiononitrile <=> β-aminopropionitrile + L-glutamate in the intracellular. gamma-Glutamyl-beta-aminopropiononitrile amidohydrolase (EC 2.3.2.2), encoded by PFLU0707 or PFLU2805 or PFLU3186 or PFLU4096.
- H2O + linamarin <=> beta-D-glucose + 2-hydroxy-2-methylpropanenitrile in the intracellular. RXN-5341.c (EC 3.2.1.21), encoded by PFLU1399 or PFLU4082 or MetaCyc_GBYM_5486_MONOMER.
- beta-D-glucose + (2R)-2-hydroxy-2-methylbutanenitrile <=> lotaustralin + H2O in the intracellular. RXN-9674.c (EC 3.2.1.21), encoded by PFLU1399 or PFLU4082 or MetaCyc_GBYM_5486_MONOMER.
- H2O + dhurrin <=> beta-D-glucose + (S)-4-hydroxymandelonitrile in the intracellular. RXN-9588.c (EC 3.2.1.-, 3.2.1.21), encoded by PFLU1399 or PFLU4082.
- H2O + (R)-amygdalin <=> (R)-prunasin + D-glucopyranose in the intracellular. amygdalin beta-glucosidase (EC 3.2.1.117, 3.2.1.21), encoded by PFLU1399 or PFLU4082.
- H2O + (R)-prunasin <=> mandelonitrile + D-glucopyranose in the intracellular. (R)-Prunasin beta-D-glucohydrolase (EC 3.2.1.118, 3.2.1.21), encoded by PFLU1399 or PFLU4082.

Genes: PFLU6059, PFLU4161, PFLU2452, PFLU4320, MetaCyc_GBYM_5356_MONOMER, MetaCyc_GBYM_3756_MONOMER, PFLU5330, PFLU5652, PFLU2330, PFLU2333, PFLU4899, PFLU5874, MetaCyc_GBYM_5701_MONOMER, MetaCyc_GBYM_5702_MONOMER, PFLU2708, PFLU0707, PFLU2805, PFLU3186, PFLU4096, PFLU1399, PFLU4082, MetaCyc_GBYM_5486_MONOMER, PFLU2534, MetaCyc_GBYM_5631_MONOMER, MetaCyc_GBYM_3908_MONOMER